beta-Alanine metabolism in Bacillus licheniformis DSM 13 = ATCC 14580
Subsystem of KBase model GCF_000011645.1, a genome-scale metabolic model of Bacillus licheniformis DSM 13 = ATCC 14580. It holds 5 reactions and 8 genes.
The model file names no subsystems; reactions are grouped by the subsystem or pathway that their identifiers have in BiGG, VMH, KEGG or MetaCyc, so a group may be only a fragment of its pathway.

reaction | equation | compartment | EC | gene rule | PMID
3-Oxopropanoate:NAD+ oxidoreductase (decarboxylating, CoA-acetylating) | NAD + CoA + 3-Oxopropanoate <-> NADH + CO2 + Acetyl-CoA | cytosol | 1.2.1.18, 1.2.1.27 | TRNA_RS42410 or TRNA_RS31905 | -
3-Hydroxypropionyl-CoA hydro-lyase | 3-Hydroxypropanoyl-CoA <-> H2O + Acrylyl-CoA | cytosol | 4.2.1.116, 4.2.1.17 | TRNA_RS36345 | -
L-aspartate 1-carboxy-lyase (beta-alanine-forming) | L-Aspartate + H+ -> CO2 + beta-Alanine | cytosol | 4.1.1.11, 4.1.1.15 | TRNA_RS33295 | -
3-aminopropanal:NAD+ oxidoreductase | NADH + 2 H+ + beta-Alanine <-> H2O + NAD + 3-Aminopropanal | cytosol | 1.2.1.-, 1.2.1.19, 1.2.1.3 | TRNA_RS32665 and TRNA_RS41225 and TRNA_RS25275 | -
(R)-Pantoate:beta-alanine ligase (AMP-forming) | ATP + beta-Alanine + Pantoate -> PPi + AMP + 2 H+ + PAN | cytosol | 6.3.2.1 | TRNA_RS33300 | -